Rhizobium leguminosarum bv. viciae 3841 SEED model (ModelSEED/ProjectNotebooks): Exchange and demand reactions
Organism: Rhizobium johnstonii 3841
90 reactions.

Boundary reactions, extracellular, both ways: BIOT; L-Methionine S-oxide; Phenylpropanoate; Urea; Thiamin; Na+; met-L-ala-L; H2S2O3; L-Isoleucine; Maltose; Ca2+; H2O; ala-L-glu-L; D-Glucose; chromate; gly-asp-L; Gly-Cys; Fumarate; Myristic acid; gly-pro-L; L-Methionine; Sulfate; MOPS; Succinate; Thyminose; L-Glutamate; Amylotriose; Gly-Phe; D-Ribose; ethanesulfonate; Ferrichrome; L-Aspartate; L-Valine; Gly-Tyr; Phosphate; Nitrite; NH3; L-Lysine; D-Methionine; Fe2+; Mn2+; Gly-Met; Mg; ala-L-Thr-L; ocdca; H+; Taurine; Zn2+; Gly-Leu; Co2+; Xylose; Gly-Gln; L-Leucine; L-Proline; Ala-Leu; butanesulfonate; O2; Palmitate; Cu2+; methanesulfonate; Cd2+; Molybdate; Hg2+; CO2; Isethionate; Sulfoacetate; L-alanylglycine; K+; L-methionine R-oxide; Ala-His; Glycerol-3-phosphate; Spermidine; BET; Cl-; ala-L-asp-L; GLCN; gly-glu-L; Maltohexaose; L-Malate; gly-asn-L; L-Arabinose; fe3; Putrescine; Nitrate; Pb; Cys-Gly; Ala-Gln; L-Cysteate; hexanesulfonate.

Boundary reactions, cytosol, both ways: Biomass.